Saha2011- Genome-scale metabolic network of Zea mays (iRS1563) (LucianaMartins26/DielModels): Biosynthesis of unsaturated fatty acids
Organism: Zea mays
56 reactions and 31 genes.
The model file names no subsystems; reactions are grouped by the subsystem or pathway that their identifiers have in BiGG, VMH, KEGG or MetaCyc, so a group may be only a fragment of its pathway.

1. rxn07724 (R07934_c_Day)
   FAD Day + (6Z,9Z,12Z,15Z,18Z,21Z)-Tetracosahexaenoyl-CoA Day -> FADH2 Day + (2E,6Z,9Z,12Z,15Z,18Z,21Z)-Tetracosahepta-2,6,9,12,15,18,21-enoyl- Day  (cytoplasm Day)
   Genes: LOC100285945

2. rxn07740 (R07950_c_Day)
   FAD Day + (6Z,9Z,12Z,15Z,18Z)-Tetracosapentaenoyl-CoA Day -> FADH2 Day + (2E,6Z,9Z,12Z,15Z,18Z)-Tetracosahexa-2,6,9,12,15,18-enoyl-CoA Day  (cytoplasm Day)
   Genes: LOC100383381

3. rxn07742 (R07952_c_Day)
   NAD+ Day + (6Z,9Z,12Z,15Z,18Z)-3-Hydroxytetracosapenta-6,9,12,15,18-enoyl-CoA Day <-> NADH Day + H+ Day + (6Z,9Z,12Z,15Z,18Z)-3-Oxotetracosapenta-6,9,12,15,18-enoyl-CoA Day  (cytoplasm Day)
   Genes: LOC100283397 or LOC100283397

4. steroyl-CoA,hydrogen-donor:oxygen oxidoreductase (R02222_c_Day)
   Oxygen Day + 2 H+ Day + Stearoyl-CoA Day + 2 Ferrocytochrome b5 Day -> 2 H2O Day + Oleoyl-CoA Day + 2 Ferricytochrome b5 Day  (cytoplasm Day)
   Genes: LOC100285733

5. Oleoyl-CoA hydrolase (R08176_c_Day)
   H2O Day + Oleoyl-CoA Day -> CoA Day + H+ Day + (9Z)-Octadecenoic acid Day  (cytoplasm Day)
   Genes: LOC100192064

6. rxn07572 (R07758_c_Day)
   H+ Day + Malonyl-CoA Day + Palmitoyl-CoA Day -> CoA Day + CO2 Day + 3-Oxostearoyl-CoA Day  (cytoplasm Day)

7. rxn07573 (R07759_c_Day)
   NADPH Day + H+ Day + 3-Oxostearoyl-CoA Day -> NADP+ Day + 3-Hydroxyoctadecanoyl-CoA Day  (cytoplasm Day)

8. enoyl-coa hydratase (c18:0) (R07760_c_Day)
   3-Hydroxyoctadecanoyl-CoA Day -> H2O Day + (2E)-Octadecenoyl-CoA Day  (cytoplasm Day)
   Genes: LOC100193712 and GRMZM2G113852 and GRMZM2G057231

9. rxn07575 (R07761_c_Day)
   NADPH Day + H+ Day + (2E)-Octadecenoyl-CoA Day -> NADP+ Day + Stearoyl-CoA Day  (cytoplasm Day)
   Genes: LOC103634830

10. Stearoyl-CoA hydrolase (R08174_c_Day)
   H2O Day + Stearoyl-CoA Day -> CoA Day + H+ Day + Octadecanoic acid Day  (cytoplasm Day)
   Genes: LOC103635163

11. Icosanoyl-CoA hydrolase (R08175_c_Day)
   H2O Day + Eicosanoyl-CoA Day -> CoA Day + H+ Day + Icosanoic acid Day  (cytoplasm Day)
   Genes: LOC100192579

12. Linoleoyl-CoA hydrolase (R08177_c_Day)
   H2O Day + Linoleoyl-CoA Day -> CoA Day + H+ Day + Linoleate Day  (cytoplasm Day)
   Genes: LOC100382823 and GRMZM2G031647 and LOC100277520 and AC233887.1_FG006 and LOC100286172

13. rxn11713 (R08178_c_Day)
   H2O Day + (9Z,12Z,15Z)-Octadecatrienoyl-CoA Day -> CoA Day + H+ Day + (9Z,12Z,15Z)-Octadecatrienoic acid Day  (cytoplasm Day)
   Genes: LOC100191764

14. rxn11714 (R08179_c_Day)
   H2O Day + (5Z,8Z,11Z,14Z,17Z)-Icosapentaenoyl-CoA Day -> CoA Day + H+ Day + (5Z,8Z,11Z,14Z,17Z)-Icosapentaenoic acid Day  (cytoplasm Day)
   Genes: LOC100284671

15. rxn11715 (R08180_c_Day)
   H2O Day + (4Z,7Z,10Z,13Z,16Z,19Z)-Docosahexaenoyl-CoA Day -> CoA Day + H+ Day + (4Z,7Z,10Z,13Z,16Z,19Z)-Docosahexaenoic acid Day  (cytoplasm Day)
   Genes: LOC100282748

16. rxn11716 (R08181_c_Day)
   H2O Day + gamma-Linolenoyl-CoA Day -> CoA Day + H+ Day + (6Z,9Z,12Z)-Octadecatrienoic acid Day  (cytoplasm Day)
   Genes: LOC732816

17. rxn11717 (R08182_c_Day)
   H2O Day + 8,11,14-Eicosatrienoyl-CoA Day -> CoA Day + H+ Day + (8Z,11Z,14Z)-Icosatrienoic acid Day  (cytoplasm Day)
   Genes: LOC103648286 or LOC103648286

18. rxn11718 (R08183_c_Day)
   H2O Day + Arachidonyl-CoA Day -> CoA Day + H+ Day + (5Z,8Z,11Z,14Z)-Icosatetraenoic acid Day  (cytoplasm Day)
   Genes: GRMZM2G042269

19. rxn11719 (R08184_c_Day)
   H2O Day + Docosanoyl-CoA Day -> CoA Day + H+ Day + Docosanoic acid Day  (cytoplasm Day)
   Genes: LOC103625850 and aos1 and aos2

20. rxn11720 (R08185_c_Day)
   H2O Day + Tetracosanoyl-CoA Day -> CoA Day + H+ Day + Tetracosanoic acid Day  (cytoplasm Day)
   Genes: GRMZM2G062029 or (GRMZM2G062029 and GRMZM2G062029)

21. rxn11721 (R08186_c_Day)
   H2O Day + Icosenoyl-CoA Day -> CoA Day + H+ Day + Icosenoic acid Day  (cytoplasm Day)
   Genes: LOC100283443

22. rxn11722 (R08187_c_Day)
   H2O Day + Docosenoyl-CoA Day -> CoA Day + H+ Day + (13Z)-Docosenoic acid Day  (cytoplasm Day)

23. rxn11723 (R08188_c_Day)
   H2O Day + Tetracosenoyl-CoA Day -> CoA Day + H+ Day + (15Z)-Tetracosenoic acid Day  (cytoplasm Day)
   Genes: LOC100193777 and LOC100193777

24. rxn11724 (R08189_c_Day)
   H2O Day + (7Z,10Z,13Z,16Z,19Z)-Docosapentaenoyl-CoA Day -> CoA Day + H+ Day + (7Z,10Z,13Z,16Z,19Z)-Docosa-7,10,13,16,19-pentaenoic acid Day  (cytoplasm Day)
   Genes: LOC103641146

25. rxn11725 (R08190_c_Day)
   H2O Day + (11Z,14Z)-Icosadienoyl-CoA Day -> CoA Day + H+ Day + Icosadienoic acid Day  (cytoplasm Day)
   Genes: GRMZM2G078894

26. rxn11726 (R08191_c_Day)
   H2O Day + (7Z,10Z,13Z,16Z)-Docosatetraenoyl-CoA Day -> CoA Day + H+ Day + 7,10,13,16-Docosatetraenoic acid Day  (cytoplasm Day)
   Genes: LOC100283443

27. rxn11727 (R08192_c_Day)
   H2O Day + (11Z,14Z,17Z)-Icosatrienoyl-CoA Day -> CoA Day + H+ Day + Icosatrienoic acid Day  (cytoplasm Day)
   Genes: LOC100272521

28. rxn11801 (R08273_c_Day)
   H2O Day + (13Z,16Z)-Docosadi-13,16-enoyl-CoA Day -> CoA Day + H+ Day + 13,16-Docosadienoic acid Day  (cytoplasm Day)
   Genes: LOC100285945 and LOC100285945

29. rxn07724 (R07934_c_Night)
   (6Z,9Z,12Z,15Z,18Z,21Z)-Tetracosahexaenoyl-CoA Night + FAD Night -> (2E,6Z,9Z,12Z,15Z,18Z,21Z)-Tetracosahepta-2,6,9,12,15,18,21-enoyl- Night + FADH2 Night  (cytoplasm Night)

30. rxn07740 (R07950_c_Night)
   (6Z,9Z,12Z,15Z,18Z)-Tetracosapentaenoyl-CoA Night + FAD Night -> (2E,6Z,9Z,12Z,15Z,18Z)-Tetracosahexa-2,6,9,12,15,18-enoyl-CoA Night + FADH2 Night  (cytoplasm Night)

31. rxn07742 (R07952_c_Night)
   (6Z,9Z,12Z,15Z,18Z)-3-Hydroxytetracosapenta-6,9,12,15,18-enoyl-CoA Night + NAD+ Night <-> (6Z,9Z,12Z,15Z,18Z)-3-Oxotetracosapenta-6,9,12,15,18-enoyl-CoA Night + NADH Night + H+ Night  (cytoplasm Night)

32. steroyl-CoA,hydrogen-donor:oxygen oxidoreductase (R02222_c_Night)
   Stearoyl-CoA Night + Oxygen Night + 2 H+ Night + 2 Ferrocytochrome b5 Night -> Oleoyl-CoA Night + 2 H2O Night + 2 Ferricytochrome b5 Night  (cytoplasm Night)

33. Oleoyl-CoA hydrolase (R08176_c_Night)
   H2O Night + Oleoyl-CoA Night -> CoA Night + H+ Night + (9Z)-Octadecenoic acid Night  (cytoplasm Night)

34. rxn07572 (R07758_c_Night)
   H+ Night + Malonyl-CoA Night + Palmitoyl-CoA Night -> 3-Oxostearoyl-CoA Night + CoA Night + CO2 Night  (cytoplasm Night)

35. rxn07573 (R07759_c_Night)
   NADPH Night + H+ Night + 3-Oxostearoyl-CoA Night -> 3-Hydroxyoctadecanoyl-CoA Night + NADP+ Night  (cytoplasm Night)

36. enoyl-coa hydratase (c18:0) (R07760_c_Night)
   3-Hydroxyoctadecanoyl-CoA Night -> (2E)-Octadecenoyl-CoA Night + H2O Night  (cytoplasm Night)

37. rxn07575 (R07761_c_Night)
   NADPH Night + H+ Night + (2E)-Octadecenoyl-CoA Night -> NADP+ Night + Stearoyl-CoA Night  (cytoplasm Night)

38. Stearoyl-CoA hydrolase (R08174_c_Night)
   H2O Night + Stearoyl-CoA Night -> CoA Night + H+ Night + Octadecanoic acid Night  (cytoplasm Night)

39. Icosanoyl-CoA hydrolase (R08175_c_Night)
   Eicosanoyl-CoA Night + H2O Night -> Icosanoic acid Night + CoA Night + H+ Night  (cytoplasm Night)

40. Linoleoyl-CoA hydrolase (R08177_c_Night)
   Linoleoyl-CoA Night + H2O Night -> CoA Night + H+ Night + Linoleate Night  (cytoplasm Night)

41. rxn11713 (R08178_c_Night)
   (9Z,12Z,15Z)-Octadecatrienoyl-CoA Night + H2O Night -> CoA Night + H+ Night + (9Z,12Z,15Z)-Octadecatrienoic acid Night  (cytoplasm Night)

42. rxn11714 (R08179_c_Night)
   (5Z,8Z,11Z,14Z,17Z)-Icosapentaenoyl-CoA Night + H2O Night -> (5Z,8Z,11Z,14Z,17Z)-Icosapentaenoic acid Night + CoA Night + H+ Night  (cytoplasm Night)

43. rxn11715 (R08180_c_Night)
   (4Z,7Z,10Z,13Z,16Z,19Z)-Docosahexaenoyl-CoA Night + H2O Night -> (4Z,7Z,10Z,13Z,16Z,19Z)-Docosahexaenoic acid Night + CoA Night + H+ Night  (cytoplasm Night)

44. rxn11716 (R08181_c_Night)
   gamma-Linolenoyl-CoA Night + H2O Night -> (6Z,9Z,12Z)-Octadecatrienoic acid Night + CoA Night + H+ Night  (cytoplasm Night)

45. rxn11717 (R08182_c_Night)
   8,11,14-Eicosatrienoyl-CoA Night + H2O Night -> (8Z,11Z,14Z)-Icosatrienoic acid Night + CoA Night + H+ Night  (cytoplasm Night)

46. rxn11718 (R08183_c_Night)
   Arachidonyl-CoA Night + H2O Night -> CoA Night + H+ Night + (5Z,8Z,11Z,14Z)-Icosatetraenoic acid Night  (cytoplasm Night)

47. rxn11719 (R08184_c_Night)
   Docosanoyl-CoA Night + H2O Night -> Docosanoic acid Night + CoA Night + H+ Night  (cytoplasm Night)

48. rxn11720 (R08185_c_Night)
   Tetracosanoyl-CoA Night + H2O Night -> Tetracosanoic acid Night + CoA Night + H+ Night  (cytoplasm Night)

49. rxn11721 (R08186_c_Night)
   Icosenoyl-CoA Night + H2O Night -> Icosenoic acid Night + CoA Night + H+ Night  (cytoplasm Night)

50. rxn11722 (R08187_c_Night)
   Docosenoyl-CoA Night + H2O Night -> (13Z)-Docosenoic acid Night + CoA Night + H+ Night  (cytoplasm Night)

51. rxn11723 (R08188_c_Night)
   Tetracosenoyl-CoA Night + H2O Night -> (15Z)-Tetracosenoic acid Night + CoA Night + H+ Night  (cytoplasm Night)

52. rxn11724 (R08189_c_Night)
   (7Z,10Z,13Z,16Z,19Z)-Docosapentaenoyl-CoA Night + H2O Night -> (7Z,10Z,13Z,16Z,19Z)-Docosa-7,10,13,16,19-pentaenoic acid Night + CoA Night + H+ Night  (cytoplasm Night)

53. rxn11725 (R08190_c_Night)
   (11Z,14Z)-Icosadienoyl-CoA Night + H2O Night -> Icosadienoic acid Night + CoA Night + H+ Night  (cytoplasm Night)

54. rxn11726 (R08191_c_Night)
   (7Z,10Z,13Z,16Z)-Docosatetraenoyl-CoA Night + H2O Night -> 7,10,13,16-Docosatetraenoic acid Night + CoA Night + H+ Night  (cytoplasm Night)

55. rxn11727 (R08192_c_Night)
   (11Z,14Z,17Z)-Icosatrienoyl-CoA Night + H2O Night -> Icosatrienoic acid Night + CoA Night + H+ Night  (cytoplasm Night)

56. rxn11801 (R08273_c_Night)
   (13Z,16Z)-Docosadi-13,16-enoyl-CoA Night + H2O Night -> 13,16-Docosadienoic acid Night + CoA Night + H+ Night  (cytoplasm Night)